One subsystem of Gut microbiome atlas model msp_1747, a genome-scale metabolic model of Faecalicatena fissicatena (metagenomic species pangenome msp_1747): 31 reactions.
The model file names no subsystems; reactions are grouped by the subsystem or pathway that their identifiers have in BiGG, VMH, KEGG or MetaCyc, so a group may be only a fragment of its pathway.

reaction | equation | compartment | EC | gene rule | PMID
serine O-acetyltransferase | Acetyl-CoA + L-Serine → CoA + O-Acetyl-L-serine | cytosol | 2.3.1.30 | - | -
O3-Acetyl-L-serine acetate-lyase (adding hydrogen sulfide) | H2S + O-Acetyl-L-serine → Acetate + H+ + L-Cysteine | cytosol | 2.5.1.47, 2.5.1.65, 4.2.99.8 | - | -
O-Acetyl-L-homoserine succinate-lyase (adding cysteine) | L-Cysteine + O-Acetyl-L-homoserine ⇌ Acetate + Cystathionine | cytosol | 2.5.1.49, 4.2.99.9 | - | -
L-Cysteine L-homocysteine-lyase (deaminating) | H2O + L-Cysteine → NH3 + Pyruvate + H2S | cytosol | 4.1.99.1, 4.4.1.1, 4.4.1.8 | - | -
L-Cystine Lysteine-lyase (deaminating) | H2O + L-Cystine ⇌ NH3 + Pyruvate + Thiocysteine | cytosol | 4.4.1.1, 4.4.1.8 | - | -
O-Acetyl-L-homoserine acetate-lyase (adding methanethiol) | H2S + O-Acetyl-L-homoserine → Acetate + H+ + Homocysteine | cytosol | 2.5.1.49, 4.2.99.8, 4.2.99.10 | - | -
S-Adenosyl-L-homocysteine hydrolase | Adenosine + Homocysteine → H2O + S-Adenosyl-homocysteine | cytosol | 3.3.1.1 | - | -
S-Adenosyl-L-homocysteine homocysteinylribohydrolase | H2O + S-Adenosyl-homocysteine ⇌ Adenine + S-Ribosylhomocysteine | cytosol | 3.2.2.9 | - | -
5'-Methylthioadenosine:orthophosphate | Phosphate + H+ + 5-Methylthioadenosine ⇌ Adenine + methylthioribose-1-phosphate | cytosol | 2.4.2.28 | - | -
5-Methylthio-5-deoxy-D-ribose-1-phosphate ketol-isomerase | methylthioribose-1-phosphate ⇌ methylthioribulose-1-phosphate | cytosol | 5.3.1.23 | - | -
S-Methyl-5-thio-D-ribulose-1-phosphate hydro-lyase | methylthioribulose-1-phosphate → H2O + 2,3-diketo5-methylthio-1-phosphopentane | cytosol | 4.2.1.109 | - | -
2,3-diketo-5-methylthiopentyl-1-phosphate enolase | 2,3-diketo5-methylthio-1-phosphopentane ⇌ H+ + 2-Hydroxy-3-keto-5-methylthiopentenyl-1-phosphate | cytosol | 3.1.3.77 | - | -
S-Adenosyl-L-methionine:L-homocysteine S-methyltransferase | S-Adenosyl-L-methionine + Homocysteine → S-Adenosyl-homocysteine + L-Methionine + H+ | cytosol | 2.1.1.10 | - | -
ATP:L-methione S-adenosyltransferase | H2O + ATP + L-Methionine ⇌ Phosphate + PPi + S-Adenosyl-L-methionine | cytosol | 2.5.1.6 | - | -
S-Adenosyl-L-methionine carboxy-lyase | S-Adenosyl-L-methionine + H+ → CO2 + S-Adenosylmethioninamine | cytosol | 4.1.1.50 | - | -
S-Adenosylmethioninamine:putrescine 3-aminopropyltransferase | Putrescine + S-Adenosylmethioninamine → H+ + 5-Methylthioadenosine + Spermidine | cytosol | 2.5.1.16 | - | -
S-Adenosylmethioninamine:putrescine 3-aminopropyltransferase | Spermidine + S-Adenosylmethioninamine → H+ + 5-Methylthioadenosine + Spermine | cytosol | 2.5.1.16, 2.5.1.22 | - | -
S-Adenosyl-L-methionine:DNA (cytosine-5-)-methyltransferase | S-Adenosyl-L-methionine + DNA cytosine → S-Adenosyl-homocysteine + H+ + DNA 5-methylcytosine | cytosol | 2.1.1.37 | - | -
L-Methionine methanethiol-lyase (deaminating) | H2O + L-Methionine ⇌ NH3 + 2-Oxobutyrate + MTTL | cytosol | 4.4.1.11 | - | -
5-Methyltetrahydrofolate:L-homocysteine S-methyltransferase | 5-Methyltetrahydrofolate + Homocysteine → L-Methionine + Tetrahydrofolate | cytosol | 2.1.1.13, 2.1.1.14 | - | -
5-Methyltetrahydropteroyltri-L-glutamate:L-homocysteine | 5-Methyltetrahydropteroyltri-L-glutamate + Homocysteine → L-Methionine + Tetrahydropteroyltri-L-glutamate | cytosol | 2.1.1.14 | - | -
L-Cysteine:2-oxoglutarate aminotransferase | 2-Oxoglutarate + L-Cysteine ⇌ L-Glutamate + Mercaptopyruvate | cytosol | 2.6.1.3, 2.6.1.1 | - | -
L-Cysteate:2-oxoglutarate aminotransferase | 2-Oxoglutarate + L-Cysteate ⇌ L-Glutamate + 3-Sulfopyruvate | cytosol | 2.6.1.1 | - | -
3-Sulfino-L-alanine:2-oxoglutarate aminotransferase | L-Glutamate + 3-Sulfinopyruvate → 2-Oxoglutarate + 3-Sulfinoalanine | cytosol | 2.6.1.1 | - | -
(R)-2-Hydroxyacid:NAD+ oxidoreductase | NADH + H+ + 3-Sulfopyruvate → NAD + (S)-3-Sulfolactate | cytosol | 1.1.1.272 | - | -
3-Mercaptolactate:NAD+ oxidoreductase | NADH + H+ + Mercaptopyruvate → NAD + 3-Mercaptolactate | cytosol | 1.1.1.27 | - | -
3-Mercaptopyruvate:cyanide sulfurtransferase | Sulfite + Mercaptopyruvate → Pyruvate + H+ + H2S2O3 | cytosol | 2.8.1.2 | - | -
O-Acetyl-L-homoserine acetate-lyase (adding methanethiol) | H2S2O3 + O-Acetyl-L-homoserine + trdrd → Acetate + Sulfite + Homocysteine + trdox | cytosol | 2.5.1.49 | - | -
L-Serine hydro-lyase (deaminating) | L-Serine ⇌ H2O + Dehydroalanine | cytosol | 4.3.1.17 | - | -
Acetyl-CoA:L-homoserine O-acetyltransferase | Acetyl-CoA + L-Homoserine → CoA + O-Acetyl-L-homoserine | cytosol | 2.3.1.31 | - | -
Succinyl-CoA:L-homoserine O-succinyltransferase | Succinyl-CoA + L-Homoserine → CoA + O-Succinyl-L-homoserine | cytosol | 2.3.1.46 | - | -

Subsystem: Cysteine and methionine metabolism